Path2Models BMID000000142023: Phenylalanine, tyrosine and tryptophan biosynthesis
Organism: Lactobacillus rhamnosus (strain ATCC 53103 / GG)
23 reactions and 23 genes.
The model assigns no subsystems; reactions are grouped by the KEGG pathway of their KEGG reaction, so a group may be only a fragment of its pathway. Arrows are two-way because the pipeline did not curate directions.

1. L-tyrosine:2-oxoglutarate aminotransferase (MNXR32524_i), EC 2.6.1.1, 2.6.1.5, 2.6.1.57, 2.6.1.9
   2-oxoglutarate + L-tyrosine zwitterion <-> 3-(4-hydroxyphenyl)pyruvate + L-glutamate  (intracellular)
   Genes: LGG_01435 or LGG_01446
   KEGG R00734

2. L-Tyrosine:oxygen oxidoreductase (deaminating) (MNXR14134_i), EC 1.4.3.2
   H(+) + H2O + dioxygen + L-tyrosine zwitterion <-> H(+) + NH4(+) + 3-(4-hydroxyphenyl)pyruvate + hydrogen peroxide  (intracellular)
   Genes: LGG_01435 or LGG_01446
   KEGG R00729

3. L-tyrosine:pyruvate aminotransferase (MNXR18726_i), EC 2.6.1.58
   pyruvate + L-tyrosine zwitterion <-> 3-(4-hydroxyphenyl)pyruvate + L-alanine zwitterion  (intracellular)
   Genes: LGG_01435 or LGG_01446
   KEGG R09254

4. L-phenylalanine:pyruvate aminotransferase (MNXR8072_i), EC 2.6.1.58
   pyruvate + L-phenylalanine <-> keto-phenylpyruvate + L-alanine zwitterion  (intracellular)
   Genes: LGG_01435 or LGG_01446
   KEGG R00692

5. L-Phenylalanine:2-oxoglutarate aminotransferase (MNXR32168_i), EC 2.6.1.1, 2.6.1.24, 2.6.1.42, 2.6.1.5, 2.6.1.57, 2.6.1.58, 2.6.1.60, 2.6.1.7, 2.6.1.9
   2-oxoglutarate + L-phenylalanine <-> keto-phenylpyruvate + L-glutamate  (intracellular)
   Genes: LGG_01435 or LGG_01446 or MetaCyc_GCGS_1475_MONOMER or MetaCyc_GCGS_828_MONOMER or MetaCyc_GCGS_2136_MONOMER
   KEGG R00694

6. Chorismate pyruvate-lyase (amino-accepting) (MNXR32743_i), EC 4.1.3.27
   H(+) + anthranilate + pyruvate + L-glutamate <-> chorismate(2-) + L-glutamine zwitterion  (intracellular)
   KEGG R00986

7. Chorismate pyruvatemutase (MNXR1159_i), EC 5.4.99.5
   chorismate(2-) <-> prephenate  (intracellular)
   Genes: LGG_01007
   KEGG R01715

8. 5-O-(1-Carboxyvinyl)-3-phosphoshikimate phosphate-lyase (chorismate-forming) (MNXR1160_i), EC 4.2.3.5
   chorismate(2-) + phosphate <-> 5-O-(1-carboxylatovinyl)-3-phosphonatoshikimate  (intracellular)
   KEGG R01714

9. Phosphoenolpyruvate:3-phosphoshikimate 5-O-(1-carboxyvinyl)-transferase (MNXR4464_i), EC 2.5.1.19
   3-phosphoshikimate + phosphoenolpyruvate <-> 5-O-(1-carboxylatovinyl)-3-phosphonatoshikimate + phosphate  (intracellular)
   KEGG R03460

10. L-phenylalanine:NAD+ oxidoreductase (deaminating) (MNXR7121_i), EC 1.4.1.20, 1.4.1.9
   H2O + NAD(+) + L-phenylalanine <-> H(+) + NADH(2-) + NH4(+) + keto-phenylpyruvate  (intracellular)
   Genes: LGG_01435 or LGG_01446
   KEGG R00688

11. shikimate:NAD+ 3-oxidoreductase (MNXR56274_i), EC 1.1.1.-, 1.1.1.25, 1.1.1.282
   H(+) + NADH(2-) + 3-Dehydroshikimate <-> shikimate + NAD(+)  (intracellular)
   Genes: LGG_00564 or LGG_00566
   KEGG R06847

12. Shikimate:NADP+ 3-oxidoreductase (MNXR55917_i), EC 1.1.1.25, 1.1.1.282
   H(+) + NADPH + 3-Dehydroshikimate <-> NADP(+) + shikimate  (intracellular)
   Genes: LGG_00564 or LGG_00566 or MetaCyc_GCGS_546_MONOMER or MetaCyc_GCGS_548_MONOMER
   KEGG R02413

13. Shikimate:pyrroloquinoline-quinone 3-oxidoreductase (MNXR59365_i), EC 1.1.5.8, 1.1.99.25
   3-Dehydroshikimate + pyrroloquinoline quinol(3-) <-> pyrroloquinoline quinone + shikimate  (intracellular)
   Genes: LGG_00564 or LGG_00566
   KEGG R02415

14. ATP:shikimate 3-phosphotransferase (MNXR4842_i), EC 2.7.1.71
   H(+) + 3-phosphoshikimate + ADP <-> ATP + shikimate  (intracellular)
   KEGG R02412

15. L-Phenylalanine:oxygen oxidoreductase (deaminating) (MNXR10200_i), EC 1.4.3.2
   H2O + dioxygen + L-phenylalanine <-> NH4(+) + keto-phenylpyruvate + hydrogen peroxide  (intracellular)
   Genes: LGG_01435 or LGG_01446
   KEGG R00689

16. L-serine hydro-lyase (adding indole; L-tryptophan-forming) (MNXR5140_i), EC 4.2.1.122, 4.2.1.20
   H2O + L-tryptophan zwitterion <-> indole + L-serine  (intracellular)
   Genes: LGG_00099 or LGG_00098 or MetaCyc_GCGS_99_MONOMER
   KEGG R00674

17. (1S,2R)-1-C-(indol-3-yl)glycerol 3-phosphate D-glyceraldehyde-3-phosphate-lyase (MNXR5141_i), EC 4.1.2.8, 4.2.1.20
   indole + D-glyceraldehyde 3-phosphate <-> (1S,2R)-1-C-(indol-3-yl)glycerol 3-phosphate(2-)  (intracellular)
   Genes: LGG_00098 or MetaCyc_GCGS_98_MONOMER or MetaCyc_GCGS_99_MONOMER
   KEGG R02340

18. L-serine hydro-lyase [adding 1-C-(indol-3-yl)glycerol 3-phosphate; L-tryptophan and glyceraldehyde-3-phosphate-forming] (MNXR5139_i), EC 4.2.1.20
   H2O + D-glyceraldehyde 3-phosphate + L-tryptophan zwitterion <-> L-serine + (1S,2R)-1-C-(indol-3-yl)glycerol 3-phosphate(2-)  (intracellular)
   Genes: LGG_00098 or LGG_00099 or MetaCyc_GCGS_99_MONOMER
   KEGG R02722

19. 1-(2-Carboxyphenylamino)-1-deoxy-D-ribulose-5-phosphate carboxy-lyase(cyclizing) (MNXR3091_i), EC 4.1.1.48
   H(+) + 1-(2-carboxylatophenylamino)-1-deoxy-D-ribulose 5-phosphate(3-) <-> CO(2) + H2O + (1S,2R)-1-C-(indol-3-yl)glycerol 3-phosphate(2-)  (intracellular)
   Genes: LGG_00101 or MetaCyc_GCGS_101_MONOMER
   KEGG R03508

20. N-(5-Phospho-D-ribosyl)anthranilate:pyrophosphate phosphoribosyl-transferase (MNXR55047_i), EC 2.4.2.18
   anthranilate + 5-phosphoribosyl diphosphate <-> diphosphate(3-) + N-(5-phosphonato-beta-D-ribosyl)anthranilate  (intracellular)
   Genes: LGG_00102 or MetaCyc_GCGS_102_MONOMER
   KEGG R01073

21. N-(5-Phospho-beta-D-ribosyl)anthranilate ketol-isomerase (MNXR4422_i), EC 5.3.1.24
   N-(5-phosphonato-beta-D-ribosyl)anthranilate <-> 1-(2-carboxylatophenylamino)-1-deoxy-D-ribulose 5-phosphate(3-)  (intracellular)
   Genes: LGG_00100 or MetaCyc_GCGS_100_MONOMER
   KEGG R03509

22. 2-oxopropanal:D-fructose 1,6-bisphosphate glycerone-phosphotransferase (MNXR20817_i), EC 2.2.1.11
   methylglyoxal + D-fructofuranose 1,6-bisphosphate(4-) <-> 1-deoxy-D-threo-hexo-2,5-diulose 6-phosphate + D-glyceraldehyde 3-phosphate  (intracellular)
   Genes: MetaCyc_GCGS_265_MONOMER or MetaCyc_GCGS_2715_MONOMER or MetaCyc_GCGS_2720_MONOMER
   KEGG R10049

23. 3-Dehydroquinate hydro-lyase (MNXR55233_i), EC 4.2.1.10
   H2O + 3-Dehydroshikimate <-> (-)-3-dehydroquinate  (intracellular)
   KEGG R03084

Genes: LGG_00098, LGG_00099, MetaCyc_GCGS_99_MONOMER, LGG_01435, LGG_01446, MetaCyc_GCGS_1475_MONOMER, MetaCyc_GCGS_828_MONOMER, MetaCyc_GCGS_2136_MONOMER, MetaCyc_GCGS_98_MONOMER, LGG_00101, MetaCyc_GCGS_101_MONOMER, LGG_00100, MetaCyc_GCGS_100_MONOMER, LGG_00102, MetaCyc_GCGS_102_MONOMER, LGG_01007, LGG_00564, LGG_00566, MetaCyc_GCGS_546_MONOMER, MetaCyc_GCGS_548_MONOMER, MetaCyc_GCGS_265_MONOMER, MetaCyc_GCGS_2715_MONOMER, MetaCyc_GCGS_2720_MONOMER